Porphyrin metabolism in an organism or community that the file does not name
Subsystem of Model Exported from COBRA Toolbox (emilpaulitz/PCM), a genome-scale metabolic model of an organism or community that the file does not name. It holds 5 reactions and 5 genes.

- 3 O2, oxygen + 5 H+, proton + 3 [Reduced NADPH---hemoprotein reductase] + Heme => 3 H2O, water + 3 [Oxidized NADPH---hemoprotein reductase] + Fe2+ + CO + Biliverdin in the chloroplast. protoheme,NADPH---hemoprotein reductase:oxygen oxidoreductase (alpha-methene-oxidizing, hydroxylating) (EC 1.14.14.18), encoded by At1g58300 or At1g69720 or At2g26670. Imported from aragem model, gpr from Uniprot
- 4 H+, proton + 2 Reduced ferredoxin + Biliverdin => 2 Oxidized ferredoxin + (3Z)-Phytochromobilin in the chloroplast. (3Z)-phytochromobilin:ferredoxin oxidoreductase (EC 1.3.7.4), encoded by At3g09150. Evidence and GPR from Uniprot or BRENDA
- 3 O2, oxygen + 8 H+, proton + 6 Reduced ferredoxin + Heme => 3 H2O, water + 6 Oxidized ferredoxin + Fe2+ + CO + Biliverdin in the chloroplast. protoheme,reduced ferredoxin:oxygen oxidoreductase (alpha-methene-oxidizing, hydroxylating) (EC 1.14.15.20), no gene assigned. Imported from aragem model, gpr from Uniprot
- O2, oxygen + 2 H+, proton + 2 Reduced ferredoxin + Pheophorbide a => 2 Oxidized ferredoxin + Red chlorophyll catabolite in the chloroplast. pheophorbide-a,ferredoxin:oxygen oxidoreductase (biladiene-forming) (EC 1.14.15.17), encoded by At3g44880. Imported from aragem model, gpr from Uniprot
- 2 S-Adenosylmethionine + Coproporphyrinogen_III => 2 CO2, carbon dioxide + 2 L-Methionine + Protoporphyrinogen_IX + 2 5'-Deoxyadenosine in the chloroplast. coproporphyrinogen-III:S-adenosyl-L-methionine oxidoreductase(decarboxylating) (EC 1.3.98.3), no gene assigned. Evidence and GPR from Uniprot or BRENDA

Genes: At1g58300, At1g69720, At2g26670, At3g44880, At3g09150